human (SysBioChalmers/EnzymeConstrained_humanModels): Propanoate metabolism
Organism: Homo sapiens
17 reactions and 41 genes.

1. HMR_0153, EC 6.2.1.17, 6.2.1.1, 3.1.2.2
   AMP + PPi + propanoyl-CoA <-> ATP + CoA + propanoate  (cytosol)
   Genes: (ACSS3) or (ACSS2) or (ACSS1)

2. HMR_4459, EC 6.2.1.1, 6.2.1.17
   ATP + propanoate <-> PPi + propinol adenylate  (cytosol)
   Genes: (ACSS3) or (ACSS2) or (ACSS1)

3. HMR_4331, EC 6.2.1.17, 6.2.1.1
   AMP + propanoyl-CoA <-> CoA + propinol adenylate  (cytosol)
   Genes: (ACSS3) or (ACSS2) or (ACSS1)

4. HMR_3800, EC 1.2.7.2
   2-oxobutyrate + CoA + NAD+ -> CO2 + H+ + NADH + propanoyl-CoA  (mitochondria)

5. HMR_3212, EC 1.3.99.3
   FAD + propanoyl-CoA <-> acrylyl-CoA + FADH2  (mitochondria)
   Genes: (ACAD10) or (ACADM) or (ACADS) or (ACAD8) or (ACAD9) or (ACADSB) or (ACAD11)

6. HMR_3797, EC 6.2.1.17
   AMP + PPi + propanoyl-CoA <-> ATP + CoA + propanoate  (mitochondria)
   Genes: (ACSS3) or (ACSS2) or (ACSS1)

7. HMR_4460, EC 6.2.1.1, 6.2.1.17
   ATP + propanoate <-> PPi + propinol adenylate  (mitochondria)
   Genes: (ACSS3) or (ACSS2) or (ACSS1)

8. HMR_4105, EC 4.1.1.9
   malonyl-CoA -> acetyl-CoA + CO2  (cytosol)
   Genes: MLYCD

9. HMR_4106, EC 4.1.1.9
   malonyl-CoA -> acetyl-CoA + CO2  (mitochondria)
   Genes: MLYCD

10. HMR_4107, EC 4.1.1.9
   malonyl-CoA -> acetyl-CoA + CO2  (peroxisome)
   Genes: MLYCD

11. HMR_4464, EC 4.1.1.4
   acetoacetate -> acetone + CO2  (mitochondria)

12. HMR_4741, EC 3.1.2.4
   3-hydroxypropionyl-CoA + H2O -> CoA + hydracrylate  (mitochondria)
   Genes: HIBCH

13. HMR_4497, EC 1.1.1.59
   hydracrylate + NAD+ -> 3-oxopropanoate + H+ + NADH  (mitochondria)
   Genes: DHCR24

14. HMR_4282, EC 1.2.1.18, 1.2.1.27
   3-oxopropanoate + CoA + NAD+ -> acetyl-CoA + CO2 + H+ + NADH  (mitochondria)
   Genes: ALDH6A1

15. HMR_8078
   H2O + OAA + propanoyl-CoA -> 2-methylcitrate + CoA  (cytosol)

16. 3-Oxopropionyl Coenzyme A:NAD+ Oxidoreductase
   H+ + malonyl-CoA + NADPH <-> H2O + NADP+ + 3-oxopropionyl-CoA  (mitochondria)

17. HMR 9804, EC 1.1.1.-
   3-hydroxypropionyl-CoA + NADP+ <-> H+ + NADPH + 3-oxopropionyl-CoA  (mitochondria)
   Genes: (HSD17B14) or (HSD3B7) or (DHRS2) or (HTATIP2) or (HSD17B8) or (RDH10) or (MDH1B) or (RDH12) or (CBR4) or (CTBP1) or (RDH13) or (BDH2) or (HSD11B1L) or (SDR9C7) or (SDR16C5) or (HSD11B2) or (SDR42E2) or (SDR42E1) or (WWOX) or (AKR1C1) or (ENSG00000196326) or (ADH5) or (AKR1B10) or (HSD17B11) or (AKR1C4) or (HSD17B8) or (HSD17B8) or (AKR1B15) or (HSD17B8) or (HSD17B8) or (HSD17B8) or (RDH14)